4-hydroxy-2-nonenal detoxification in Enterobacter hormaechei
Subsystem of Enterobacter-Hormaechei (paromita98/RECONSTRUCTION-OF-GENOME-SCALE-METABOLIC-MODEL), a genome-scale metabolic model of Enterobacter hormaechei. It holds 24 reactions and 2 genes.

1. S-(2,2-dichloro-1-hydroxy)ethyl-glutathione 2,2-dichloroacetaldehyde-lyase (glutathione-forming), EC 2.5.1.18
   S-(2,2-Dichloro-1-hydroxy)ethyl glutathione → GSH + 2,2-Dichloroacetaldehyde  (cytosol)
   Genes: NZ_CP035385_1_1455360_1454737

2. glutathione gamma-glutamylaminopeptidase, EC 3.4.19.13
   H2O + GSH → L-Glutamate + Cys-Gly  (cytosol)
   Genes: NZ_CP035385_1_4470616_4468919

3. (1R)-hydroxy-(2R)-glutathionyl-1,2-dihydronaphthalene glutathione-lyase (epoxide-forming), EC 2.5.1.18
   GSH + (1R,2S)-Naphthalene epoxide ⇌ (1R)-Hydroxy-(2R)-glutathionyl-1,2-dihydronaphthalene  (cytosol)
   Genes: NZ_CP035385_1_1455360_1454737

4. (1R)-glutathionyl-(2R)-hydroxy-1,2-dihydronaphthalene glutathione-lyase (epoxide-forming), EC 2.5.1.18
   GSH + (1S,2R)-Naphthalene epoxide ⇌ (1R)-Glutathionyl-(2R)-hydroxy-1,2-dihydronaphthalene  (cytosol)
   Genes: NZ_CP035385_1_1455360_1454737

5. (1S)-hydroxy-(2S)-glutathionyl-1,2-dihydronaphthalene glutathione-lyase (epoxide-forming), EC 2.5.1.18
   GSH + (1S,2R)-Naphthalene epoxide ⇌ (1S)-Hydroxy-(2S)-glutathionyl-1,2-dihydronaphthalene  (cytosol)
   Genes: NZ_CP035385_1_1455360_1454737

6. 1-nitro-7-hydroxy-8-glutathionyl-7,8-dihydronaphthalene glutathione-lyase (epoxide-forming), EC 2.5.1.18
   GSH + 1-Nitronaphthalene-7,8-oxide ⇌ 1-Nitro-7-hydroxy-8-glutathionyl-7,8-dihydronaphthalene  (cytosol)
   Genes: NZ_CP035385_1_1455360_1454737

7. 1-nitro-7-glutathionyl-8-hydroxy-7,8-dihydronaphthalene glutathione-lyase (epoxide-forming), EC 2.5.1.18
   GSH + 1-Nitronaphthalene-7,8-oxide ⇌ 1-Nitro-7-glutathionyl-8-hydroxy-7,8-dihydronaphthalene  (cytosol)
   Genes: NZ_CP035385_1_1455360_1454737

8. 1-nitro-5-hydroxy-6-glutathionyl-5,6-dihydronaphthalene glutathione-lyase (epoxide-forming), EC 2.5.1.18
   GSH + 1-Nitronaphthalene-5,6-oxide ⇌ 1-Nitro-5-hydroxy-6-glutathionyl-5,6-dihydronaphthalene  (cytosol)
   Genes: NZ_CP035385_1_1455360_1454737

9. 1-nitro-5-glutathionyl-6-hydroxy-5,6-dihydronaphthalene glutathione-lyase (epoxide-forming), EC 2.5.1.18
   GSH + 1-Nitronaphthalene-5,6-oxide ⇌ 1-Nitro-5-glutathionyl-6-hydroxy-5,6-dihydronaphthalene  (cytosol)
   Genes: NZ_CP035385_1_1455360_1454737

10. 3,4-dihydro-3-hydroxy-4-S-glutathionyl bromobenzene glutathione-lyase (epoxide-forming), EC 2.5.1.18
   GSH + Bromobenzene-3,4-oxide ⇌ 3,4-Dihydro-3-hydroxy-4-S-glutathionyl bromobenzene  (cytosol)
   Genes: NZ_CP035385_1_1455360_1454737

11. 2,3-dihydro-2-S-glutathionyl-3-hydroxy bromobenzene glutathione-lyase (epoxide-forming), EC 2.5.1.18
   GSH + Bromobenzene-2,3-oxide ⇌ 2,3-Dihydro-2-S-glutathionyl-3-hydroxy bromobenzene  (cytosol)
   Genes: NZ_CP035385_1_1455360_1454737

12. 4,5-dihydro-4-hydroxy-5-S-glutathionyl-benzo[a]pyrene glutathione-lyase (epoxide-forming), EC 2.5.1.18
   GSH + Benzo[a]pyrene-4,5-oxide ⇌ 4,5-Dihydro-4-hydroxy-5-S-glutathionyl-benzo[a]pyrene  (cytosol)
   Genes: NZ_CP035385_1_1455360_1454737

13. 7,8-dihydro-7-hydroxy-8-S-glutathionyl-benzo[a]pyrene hydrolase, EC 2.5.1.18
   GSH + Benzo[a]pyrene-7,8-diol ⇌ H2O + 7,8-Dihydro-7-hydroxy-8-S-glutathionyl-benzo[a]pyrene  (cytosol)
   Genes: NZ_CP035385_1_1455360_1454737

14. 7,8-dihydro-7-hydroxy-8-S-glutathionyl-benzo[a]pyrene hydrolase, EC 2.5.1.18
   GSH + Benzo[a]pyrene-cis-7,8-dihydrodiol ⇌ H2O + 7,8-Dihydro-7-hydroxy-8-S-glutathionyl-benzo[a]pyrene  (cytosol)
   Genes: NZ_CP035385_1_1455360_1454737

15. 1,1-dichloroethylene-epoxide:glutathione S-(chloroepoxyethyl)transferase [2-(S-glutathionyl)acetyl-chloride-forming], EC 2.5.1.18
   GSH + 2,2-Dichlorooxirane ⇌ H+ + Cl- + 2-(S-Glutathionyl)acetyl chloride  (cytosol)
   Genes: NZ_CP035385_1_1455360_1454737

16. chloroacetyl-chloride:glutathione S-chloroacetyltransferase, EC 2.5.1.18
   GSH + Chloroacetyl chloride ⇌ H+ + Cl- + S-(2-Chloroacetyl)glutathione  (cytosol)
   Genes: NZ_CP035385_1_1455360_1454737

17. trichloroethene:glutathione S-(1,2-dichlorovinyl)transferase, EC 2.5.1.18
   GSH + TCE ⇌ H+ + Cl- + DCVG  (cytosol)
   Genes: NZ_CP035385_1_1455360_1454737

18. 2-(S-glutathionyl)acetyl-chloride:glutathione 2-(S-glutathionyl)acetyltransferase, EC 2.5.1.18
   GSH + 2-(S-Glutathionyl)acetyl chloride ⇌ H+ + Cl- + 2-(S-Glutathionyl)acetyl glutathione  (cytosol)
   Genes: NZ_CP035385_1_1455360_1454737

19. 1,2-dibromoethane:glutathione ethylenetransferase (episulfonium-forming), EC 2.5.1.18
   GSH + 1,2-Dibromoethane ⇌ H+ + 2 HBr + Glutathione episulfonium ion  (cytosol)
   Genes: NZ_CP035385_1_1455360_1454737

20. 2-bromoacetaldehyde:glutathione S-(formylmethyl)transferase, EC 2.5.1.18
   GSH + 2-Bromoacetaldehyde ⇌ H+ + HBr + S-(Formylmethyl)glutathione  (cytosol)
   Genes: NZ_CP035385_1_1455360_1454737

21. RX:glutathione R-transferase, EC 2.5.1.18
   GSH + RX ⇌ H+ + HX + R-S-Glutathione  (cytosol)
   Genes: NZ_CP035385_1_1455360_1454737

22. R-nitrile:glutathione R-transferase, EC 2.5.1.18
   GSH + R-CN ⇌ H+ + HCN + R-S-Glutathione  (cytosol)
   Genes: NZ_CP035385_1_1455360_1454737

23. 4-glutathionyl cyclophosphamide hydrolase, EC 2.5.1.18
   GSH + Aldophosphamide → H2O + 4-Glutathionyl cyclophosphamide  (cytosol)
   Genes: NZ_CP035385_1_1455360_1454737

24. glutathione-S-transferase, EC 2.5.1.18
   GSH + 2,3-Epoxyaflatoxin B1 ⇌ Aflatoxin B1exo-8,9-epoxide-GSH  (cytosol)
   Genes: NZ_CP035385_1_1455360_1454737

Genes: NZ_CP035385_1_4470616_4468919, NZ_CP035385_1_1455360_1454737